Phosphotransferase system (PTS) - Streptococcus pyogenes MGAS10750 (serotype M4)
KEGG pathway spi02060
Organism: Streptococcus pyogenes MGAS10750 (serotype M4) (Prokaryotes > Bacteria > Bacilli > Streptococcus)
Genes are placed on KEGG's reference pathway by orthology. The organism may not use every step.
Class: Environmental Information Processing > Membrane transport

The phosphoenolpyruvate (PEP)-dependent phosphotransferase system (PTS) is a major mechanism used by bacteria for uptake of carbohydrates, particularly hexoses, hexitols, and disaccharides, where the source of energy is from PEP. The PTS consists of two general components, enzyme I (EI) and histidine phosphocarrier protein (HPr), and of membrane-bound sugar specific permeases (enzymes II). Each enzyme II (EII) complex consists of one or two hydrophobic integral membrane domains (domains C and D) and two hydrophilic domains (domains A and B). EII complexes may exist as distinct proteins or as a single multidomain protein. The PTS catalyzes the uptake of carbohydrates and their conversion into their respective phosphoesters during transport. There are four successive phosphoryl transfers in the PTS. Initial autophosphorylation of EI, using PEP as a substrate, is followed by transfer of the phosphoryl group from EI to HPr. EIIA catalyzes the self-phosphoryl transfer from HPr after which the phosphoryl group is transferred to histidine or cysteine residues of EIIB. The sugar is transported through the membrane-bound EIIC and is phosphorylated by the appropriate sugar-specific EIIB.

## Interactions and regulation (reference wiring, genes placed by orthology)
- Key: -> activation, -| inhibition, => induced expression, =| repressed expression, --- binding, -+- dissociation, ..> indirect effect, -/- lost interaction, ... state change.
- pstI -> ptsH (phosphorylation)
- ptsH -> scrA; MGAS10750_Spy0497 [bglF]; MGAS10750_Spy1876 [treB]; the complex of lacE + lacF; the complex of MGAS10750_Spy1172 [celB]/MGAS10750_Spy1838 [celB] + MGAS10750_Spy1839 [celA]/MGAS10750_Spy1175 [celA] + MGAS10750_Spy1840 [celC]/MGAS10750_Spy1174 [celC]; the complex of manN/ptsD + manM/ptsC + manL/MGAS10750_Spy0931 [manXa]; the complex of agaV + agaD + MGAS10750_Spy0539 [agaW]; the complex of MGAS10750_Spy0154 [ulaA]/MGAS10750_Spy1756 [ulaA] + MGAS10750_Spy0156 [ulaC]/MGAS10750_Spy1758 [ulaC] + MGAS10750_Spy0155 [ulaB]/MGAS10750_Spy1757 [ulaB]; the complex of ptsC + ptsB; the complex of MGAS10750_Spy1513 [gatB] + MGAS10750_Spy1512 [gatC] + MGAS10750_Spy1514 [gatA] (phosphorylation)
- The complex of manN/ptsD + manM/ptsC + manL/MGAS10750_Spy0931 [manXa] is linked to D-Mannose 6-phosphate (relation type not given)
- The complex of ptsC + ptsB is linked to Fructoselysine 6-phosphate/Glucoselysine-6-phosphate (relation type not given)
- MGAS10750_Spy0497 [bglF] is linked to Arbutin 6-phosphate/Salicin 6-phosphate (relation type not given)
- scrA is linked to Sucrose 6-phosphate (relation type not given)
- The complex of agaV + agaD + MGAS10750_Spy0539 [agaW] is linked to N-Acetyl-D-galactosamine 6-phosphate (relation type not given)
- MGAS10750_Spy1876 [treB] is linked to alpha,alpha'-Trehalose 6-phosphate (relation type not given)
- The complex of lacE + lacF is linked to Lactose 6'-phosphate (relation type not given)
- The complex of MGAS10750_Spy1513 [gatB] + MGAS10750_Spy1512 [gatC] + MGAS10750_Spy1514 [gatA] is linked to D-Galactose 6-phosphate (relation type not given)
- The complex of MGAS10750_Spy0154 [ulaA]/MGAS10750_Spy1756 [ulaA] + MGAS10750_Spy0156 [ulaC]/MGAS10750_Spy1758 [ulaC] + MGAS10750_Spy0155 [ulaB]/MGAS10750_Spy1757 [ulaB] is linked to L-Ascorbate 6-phosphate (relation type not given)
- The complex of MGAS10750_Spy1172 [celB]/MGAS10750_Spy1838 [celB] + MGAS10750_Spy1839 [celA]/MGAS10750_Spy1175 [celA] + MGAS10750_Spy1840 [celC]/MGAS10750_Spy1174 [celC] is linked to N,N'-Diacetylchitobiose 6'-phosphate/6-Phospho-beta-D-glucosyl-(1,4)-D-glucose (relation type not given)
- ptsH -> fruA (phosphorylation)
- D-Mannose is linked to the complex of manN/ptsD + manM/ptsC + manL/MGAS10750_Spy0931 [manXa] (relation type not given)
- fruB is linked to beta-D-Fructose 1,6-bisphosphate (relation type not given)
- Fructoselysine/Glucoselysine is linked to the complex of ptsC + ptsB (relation type not given)
- Sucrose is linked to scrA (relation type not given)
- Arbutin/Salicin is linked to MGAS10750_Spy0497 [bglF] (relation type not given)
- N-Acetyl-D-galactosamine is linked to the complex of agaV + agaD + MGAS10750_Spy0539 [agaW] (relation type not given)
- alpha,alpha-Trehalose is linked to MGAS10750_Spy1876 [treB] (relation type not given)
- Lactose is linked to the complex of lacE + lacF (relation type not given)
- Ascorbate is linked to the complex of MGAS10750_Spy0154 [ulaA]/MGAS10750_Spy1756 [ulaA] + MGAS10750_Spy0156 [ulaC]/MGAS10750_Spy1758 [ulaC] + MGAS10750_Spy0155 [ulaB]/MGAS10750_Spy1757 [ulaB] (relation type not given)
- D-Galactose is linked to the complex of MGAS10750_Spy1513 [gatB] + MGAS10750_Spy1512 [gatC] + MGAS10750_Spy1514 [gatA] (relation type not given)
- Cellobiose/Chitobiose is linked to the complex of MGAS10750_Spy1172 [celB]/MGAS10750_Spy1838 [celB] + MGAS10750_Spy1839 [celA]/MGAS10750_Spy1175 [celA] + MGAS10750_Spy1840 [celC]/MGAS10750_Spy1174 [celC] (relation type not given)

## Genes
- pstI (MGAS10750_Spy1222): Phosphoenolpyruvate-protein phosphotransferase [K08483; EC 2.7.3.9]
- ptsH (MGAS10750_Spy1223): Phosphocarrier protein HPr [K02784]
- MGAS10750_Spy1784: PTS system, glucose-specific IIABC component [K20108; EC 2.7.1.208]
- scrA (MGAS10750_Spy1601): PTS system, sucrose-specific IIABC component [K02810; EC 2.7.1.211]
- MGAS10750_Spy0497: PTS system, beta-glucoside-specific IIABC component [K02757; EC 2.7.1.-]
- MGAS10750_Spy1876: PTS system, trehalose-specific IIBC component / PTS system, trehalose-specific IIA component [K02819; EC 2.7.1.201]
- lacF (MGAS10750_Spy1731): PTS system, lactose-specific IIA component [K02786; EC 2.7.1.207]
- lacE (MGAS10750_Spy1730): PTS system, lactose-specific IIBC component [K02788; EC 2.7.1.207]
- MGAS10750_Spy1840: PTS system, cellobiose-specific IIA component [K02759; EC 2.7.1.196, 2.7.1.205]
- MGAS10750_Spy1174: PTS system, cellobiose-specific IIA component [K02759; EC 2.7.1.196, 2.7.1.205]
- MGAS10750_Spy1839: PTS system, cellobiose-specific IIB component [K02760; EC 2.7.1.196, 2.7.1.205]
- MGAS10750_Spy1175: PTS system, cellobiose-specific IIB component [K02760; EC 2.7.1.196, 2.7.1.205]
- MGAS10750_Spy1172: PTS system, cellobiose-specific IIC component [K02761]
- MGAS10750_Spy1838: PTS system, cellobiose-specific IIC component [K02761]
- MGAS10750_Spy0931: PTS system, mannose/fructose family IIA component [K02793; EC 2.7.1.191]
- manL (MGAS10750_Spy1538): PTS system, mannose-specific IIAB component [K02794; EC 2.7.1.191]
- manM (MGAS10750_Spy1539): PTS system, mannose-specific IIC component [K02795]
- ptsC (MGAS10750_Spy0933): PTS system, mannose/fructose family IIC component [K02795, K19508]
- manN (MGAS10750_Spy1540): PTS system, mannose-specific IID component [K02796]
- ptsD (MGAS10750_Spy0934): PTS system, mannose/fructose family IID component [K02796]
- ptsB (MGAS10750_Spy0932): PTS system, mannose/fructose family IIB component [K19507; EC 2.7.1.-]
- agaV (MGAS10750_Spy0540): PTS system, N-acetylgalactosamine-specific IIB component [K02745; EC 2.7.1.-]
- MGAS10750_Spy0539: PTS system, N-acetylgalactosamine-specific IIC component [K02746]
- agaD (MGAS10750_Spy0538): PTS system, N-acetylgalactosamine-specific IID component [K02747]
- MGAS10750_Spy1514: PTS system, galactose-specific IIA component [K20112; EC 2.7.1.204]
- MGAS10750_Spy1513: PTS system, galactose-specific IIB component [K20113; EC 2.7.1.204]
- MGAS10750_Spy1512: PTS system, galactose-specific IIC component [K20114]
- MGAS10750_Spy0156: PTS system, 3-keto-L-gulonate specific IIA component [K02821; EC 2.7.1.194]
- MGAS10750_Spy1758: Transcription antiterminator, BglG family / PTS system, mannitol (Cryptic)-specific IIA component [K02821; EC 2.7.1.194]
- MGAS10750_Spy0155: PTS system, 3-keto-L-gulonate specific IIB component [K02822; EC 2.7.1.194]
- MGAS10750_Spy1757: PTS system, IIB component [K02822; EC 2.7.1.194]
- MGAS10750_Spy0154: PTS system, 3-keto-L-gulonate specific IIC component [K03475]
- MGAS10750_Spy1756: Putative transport protein sgaT [K03475]
- fruA (MGAS10750_Spy0753): PTS system, fructose-specific IIABC component [K02770; EC 2.7.1.202]
- fruB (MGAS10750_Spy0752): 1-phosphofructokinase [K00882; EC 2.7.1.56]
